Pantothenate and CoA biosynthesis in Lactiplantibacillus plantarum
Subsystem of Lactobacillus plantarum strain BLS41 (Tjmoutinho/Lactobacillus), a genome-scale metabolic model of Lactiplantibacillus plantarum. It holds 11 reactions and 8 genes.
The model file names no subsystems; reactions are grouped by the subsystem or pathway that their identifiers have in BiGG, VMH, KEGG or MetaCyc, so a group may be only a fragment of its pathway.

- ATP + PAN ⇌ ADP + H+ + 4-phosphopantothenate in the cytosol. ATP:pantothenate 4'-phosphotransferase (EC 2.7.1.33), encoded by 1590_._468_._peg_._2700 or 1590_._468_._peg_._2700.
- CTP + L-Cysteine + 4-phosphopantothenate → PPi + CMP + 2 H+ + (R)-4'-Phosphopantothenoyl-L-cysteine in the cytosol. (R)-4'-Phosphopantothenate:L-cysteine ligase (EC 6.3.2.5), encoded by 1590_._468_._peg_._235.
- ATP + N-Pantothenoylcysteine ⇌ ADP + H+ + (R)-4'-Phosphopantothenoyl-L-cysteine in the cytosol. ATP:pantothenate 4'-phosphotransferase (EC 2.7.1.33), encoded by 1590_._468_._peg_._2700.
- H+ + (R)-4'-Phosphopantothenoyl-L-cysteine → CO2 + Phosphopantetheine in the cytosol. N-[(R)-4'-Phosphopantothenoyl]-L-cysteine carboxy-lyase (EC 4.1.1.36), encoded by 1590_._468_._peg_._235 and 1590_._468_._peg_._235.
- ATP + Phosphopantetheine ⇌ PPi + Dephospho-CoA in the cytosol. ATP:pantetheine-4'-phosphate adenylyltransferase (EC 2.7.7.3), encoded by 1590_._468_._peg_._731.
- ATP + Dephospho-CoA → ADP + CoA + H+ in the cytosol. ATP:dephospho-CoA 3'-phosphotransferase (EC 2.7.1.24), encoded by 1590_._468_._peg_._143.
- ATP + Pantetheine ⇌ ADP + H+ + Phosphopantetheine in the cytosol. ATP:pantothenate 4'-phosphotransferase (EC 2.7.1.33, 2.7.1.34), encoded by 1590_._468_._peg_._2700.
- ATP + L-Cysteine + 4-phosphopantothenate → PPi + AMP + 2 H+ + (R)-4'-Phosphopantothenoyl-L-cysteine in the cytosol. (R)-4'-Phosphopantothenate:L-cysteine ligase (EC 6.3.2.5, 6.3.2.51), encoded by 1590_._468_._peg_._235.
- NADP + Pantoate ⇌ NADPH + H+ + 2-Dehydropantoate in the cytosol. (R)-Pantoate:NADP+ 2-oxidoreductase (EC 1.1.1.169), encoded by (1590_._468_._peg_._1064 or 1590_._468_._peg_._1266 or 1590_._468_._peg_._2259) or (1590_._468_._peg_._1064 or 1590_._468_._peg_._1266 or 1590_._468_._peg_._2259).
- H2O + 3-Methyl-2-oxobutanoate + 5-10-Methylenetetrahydrofolate ⇌ Tetrahydrofolate + 2-Dehydropantoate in the cytosol. 5,10-Methylenetetrahydrofolate:3-methyl-2-oxobutanoate hydroxymethyltransferase (EC 2.1.2.11), encoded by 1590_._468_._peg_._1203.
- CoA + apo-ACP → Adenosine 3-5-bisphosphate + ACP in the cytosol. CoA:apo-[acyl-carrier-protein] pantetheinephosphotransferase (EC 2.7.8.-, 2.7.8.7), no gene assigned.

Genes: 1590_._468_._peg_._235, 1590_._468_._peg_._143, 1590_._468_._peg_._731, 1590_._468_._peg_._2700, 1590_._468_._peg_._1064, 1590_._468_._peg_._1266, 1590_._468_._peg_._2259, 1590_._468_._peg_._1203